Galactose metabolism in Hafnia alvei BIDMC 31
Subsystem of AGORA 1.03 Hafnia alvei BIDMC 31, a genome-scale metabolic model of Hafnia alvei BIDMC 31. It holds 11 reactions and 17 genes.

- H2O + Lactose 6-phosphate → 6-Phospho-D-galactose + beta D-glucose in the cytosol. 6-phospho-beta-galactosidase, encoded by g.209992.CDS.8.
- 6-Phospho-D-galactose ⇌ D-Tagatose 6-phosphate in the cytosol. galactose-6-phosphate isomerase, encoded by g.209992.CDS.637.
- D-Galactonate → 2-Dehydro-3-deoxy-D-galactonate + H2O in the cytosol. galactonate dehydratase (EC 4.2.1.140, 4.2.1.6), encoded by g.209992.CDS.4990 or g.209992.CDS.4990.
- 2-Dehydro-3-deoxy-D-galactonate + ATP → 2-Dehydro-3-deoxy-D-galactonate 6-phosphate + ADP + H+ in the cytosol. 2-dehydro-3-deoxygalactonokinase (EC 2.7.1.178, 2.7.1.58), encoded by g.209992.CDS.4719 or g.209992.CDS.15.
- 2-Dehydro-3-deoxy-D-galactonate 6-phosphate ⇌ Glyceraldehyde 3-phosphate + pyruvate in the cytosol. 2-dehydro-3-deoxy-6-phosphogalactonate aldolase (EC 4.1.2.21, 4.1.2.55), encoded by (g.209992.CDS.468 or g.209992.CDS.4847) or g.209992.CDS.3198.
- D-Tagatose 1,6-biphosphate ⇌ Dihydroxyacetone phosphate + Glyceraldehyde 3-phosphate in the cytosol. Tagatose-bisphosphate aldolase (EC 4.1.2.40), encoded by g.209992.CDS.4989.
- D-Glucose 1-phosphate + H+ + UTP ⇌ Diphosphate + UDPglucose in the cytosol. UTP-Glucose-1-Phosphate Uridylyltransferase, encoded by g.209992.CDS.2316 or g.209992.CDS.2697.
- UDPglucose ⇌ UDP-D-galactose(2-) in the cytosol. UDPglucose 4-Epimerase (EC 5.1.3.2), encoded by g.209992.CDS.762.
- (2R,3R,4S,5R,6R)-3,4,5-trihydroxy-6-(hydroxymethyl)oxan-2-yl phosphate + H+ + UTP ⇌ Diphosphate + UDP-D-galactose(2-) in the cytosol. Galactose-1-Phosphate Uridylyltransferase (EC 2.7.7.10, 2.7.7.64), encoded by g.209992.CDS.875.
- H2O + Lactose → D-Galactose + D-glucose in the cytosol. b-galactosidase (EC 3.2.1.108, 3.2.1.23), encoded by (g.209992.CDS.1882 or g.209992.CDS.509 or g.209992.CDS.4650) or (g.209992.CDS.4650 or g.209992.CDS.1882 or g.209992.CDS.509).
- ATP + D-Galactose → ADP + (2R,3R,4S,5R,6R)-3,4,5-trihydroxy-6-(hydroxymethyl)oxan-2-yl phosphate + H+ in the cytosol. Galactokinase, encoded by g.209992.CDS.519.

Genes: g.209992.CDS.8, g.209992.CDS.4719, g.209992.CDS.15, g.209992.CDS.468, g.209992.CDS.4847, g.209992.CDS.3198, g.209992.CDS.637, g.209992.CDS.4990, g.209992.CDS.519, g.209992.CDS.875, g.209992.CDS.2316, g.209992.CDS.2697, g.209992.CDS.1882, g.209992.CDS.509, g.209992.CDS.4650, g.209992.CDS.4989, g.209992.CDS.762